Cysteine and methionine metabolism in Eubacterium sp. 14-2
Subsystem of 1235790.0 (lanl/friendlyNets), a genome-scale metabolic model of Eubacterium sp. 14-2. It holds 17 reactions and 18 genes.
The model file names no subsystems; reactions are grouped by the subsystem or pathway that their identifiers have in BiGG, VMH, KEGG or MetaCyc, so a group may be only a fragment of its pathway.

- Acetyl-CoA + L-Serine → CoA + O-Acetyl-L-serine in the cytosol. acetyl-CoA:L-serine O-acetyltransferase (EC 2.3.1.30), encoded by EOT21612.1 or EOT27090.1.
- H2S + O-Acetyl-L-serine → Acetate + L-Cysteine in the cytosol. O3-acetyl-L-serine:hydrogen-sulfide 2-amino-2-carboxyethyltransferase (EC 2.5.1.47, 2.5.1.65), encoded by EOT26598.1 or EOT24368.1 or EOT22571.1.
- 2-Oxoglutarate + L-Cysteine ⇌ Mercaptopyruvate + L-Glutamate in the cytosol. L-Cysteine:2-oxoglutarate aminotransferase (EC 2.6.1.1, 2.6.1.3), encoded by EOT28812.1 or EOT23470.1 or EOT26688.1.
- L-Cysteine + O-Succinyl-L-homoserine ⇌ (2R)-2-azaniumyl-4-{[(2R)-2-azaniumyl-2-carboxylatoethyl]sulfanyl}butanoate + Succinate + H+ in the cytosol. O-Succinyl-L-homoserine succinate-lyase (adding cysteine) (EC 2.5.1.48, 4.2.99.9), encoded by EOT22455.1 or EOT26597.1 or EOT27381.1.
- H2O + (2R)-2-azaniumyl-4-{[(2R)-2-azaniumyl-2-carboxylatoethyl]sulfanyl}butanoate → NH3 + Pyruvate + Homocysteine in the cytosol. L-cystathionine L-homocysteine-lyase (deaminating; pyruvate-forming) (EC 4.4.1.8), no gene assigned.
- Homocysteine + 5-Methyltetrahydrofolate ⇌ L-Methionine + Tetrahydrofolate in the cytosol. 5-Methyltetrahydrofolate:L-homocysteine S-methyltransferase (EC 2.1.1.13), encoded by EOT27614.1 or EOT27615.1.
- L-Methionine + H2O + ATP → Phosphate + PPi + S-Adenosyl-L-methionine + H+ in the cytosol. ATP:L-methionine S-adenosyltransferase (EC 2.5.1.6), encoded by EOT24161.1.
- L-Cysteine + O-Acetyl-L-homoserine → Acetate + H+ + (2R)-2-azaniumyl-4-{[(2R)-2-azaniumyl-2-carboxylatoethyl]sulfanyl}butanoate in the cytosol. RXN-721, no gene assigned.
- H2O + S-Adenosyl-homocysteine ⇌ Adenine + S-Ribosylhomocysteine in the cytosol. S-Adenosyl-L-homocysteine homocysteinylribohydrolase (EC 3.2.2.9), encoded by EOT26675.1 or EOT26673.1.
- 5-Methylthioadenosine + H2O ⇌ Adenine + 5-Methylthio-D-ribose in the cytosol. Methylthioadenosine methylthioribohydrolase (EC 3.2.2.16, 3.2.2.9), encoded by (EOT26675.1 or EOT26673.1) and (EOT26675.1 or EOT26673.1).
- S-Adenosylmethioninamine + Putrescine → H+ + 5-Methylthioadenosine + Spermidine in the cytosol. S-Adenosylmethioninamine:putrescine 3-aminopropyltransferase (EC 2.5.1.16), encoded by EOT25515.1.
- Succinyl-CoA + L-Homoserine → CoA + O-Succinyl-L-homoserine in the cytosol. Succinyl-CoA:L-homoserine O-succinyltransferase (EC 2.3.1.46), encoded by EOT21662.1.
- O-Succinyl-L-homoserine + H2S → Succinate + Homocysteine in the cytosol. O4-succinyl-L-homoserine:hydrogen sulfide S-(3-amino-3-carboxypropyl)transferase (EC 2.5.1.-, 2.5.1.48), encoded by EOT22455.1 or EOT26597.1 or EOT27381.1.
- Acetyl-CoA + L-Homoserine → CoA + O-Acetyl-L-homoserine in the cytosol. Acetyl-CoA:L-homoserine O-acetyltransferase (EC 2.3.1.31), no gene assigned.
- O-Acetyl-L-homoserine + H2S2O3 + trdrd → Acetate + H+ + Sulfite + Homocysteine + trdox in the cytosol. O-acetyl-L-homoserine acetate-lyase (L-homocysteine forming), encoded by EOT22455.1 or EOT26597.1 or EOT27381.1.
- H2S + O-Acetyl-L-homoserine → Acetate + Homocysteine in the cytosol. O-acetyl-L-homoserine:hydrogen sulfide S-(3-amino-3-carboxypropyl)transferase (EC 2.5.1.49, 4.2.99.10), encoded by EOT22455.1 or EOT26597.1 or EOT27381.1.
- H2O + S-Adenosyl-homocysteine → Homocysteine + Adenosine in the cytosol. S-Adenosyl-L-homocysteine hydrolase (EC 3.3.1.1), no gene assigned.

Genes: EOT21612.1, EOT27090.1, EOT26675.1, EOT26673.1, EOT26598.1, EOT24368.1, EOT22571.1, EOT22455.1, EOT26597.1, EOT27381.1, EOT24161.1, EOT28812.1, EOT23470.1, EOT26688.1, EOT27614.1, EOT27615.1, EOT25515.1, EOT21662.1